AGORA2 Campylobacter coli LMG 23341: Pyrimidine catabolism
Organism: Campylobacter coli LMG 23341
9 reactions and 6 genes.

reaction | equation | compartment | EC | gene rule | PMID
ATP:2-deoxy-5-hydroxymethylcytidine-5-diphosphate phosphotransferase | 2-Deoxy-5-hydroxymethylcytidine-5-diphosphate + ATP <-> 2-Deoxy-5-hydroxymethylcytidine-5-triphosphate + ADP | cytosol | - | ndk [WP_002778209.1] | -
Cytidine Deaminase | Cytidine + H2O + H+ -> Ammonium + Uridine | cytosol | 3.5.4.5 | CCO77_RS01715 | -
Deoxycytidine Deaminase | Deoxycytidine + H2O + H+ -> Deoxyuridine + Ammonium | cytosol | 3.5.4.5 | CCO77_RS01715 | -
Dihydropyrimidinase (5, 6-Dihydrouracil) | 5,6-dihydrouracil + H2O -> N-carbamoyl-beta-alaninate + H+ | cytosol | 3.5.2.2 | CCO77_RS07565 | -
DUTP Diphosphatase | dUTP + H2O -> dUMP + H+ + Diphosphate | cytosol | 3.6.1.-, 3.6.1.23, 3.6.1.9 | CCO77_RS06800 | -
5-Nucleotidase (dUMP) | dUMP + H2O -> Deoxyuridine + phosphate | cytosol | 3.1.3.5, 3.1.3.89 | CCO77_RS07595 | -
5, 6-Dihydrouracil:NAD+ Oxidoreductase | 5,6-dihydrouracil + NAD+ -> H+ + NADH + uracil | cytosol | 1.3.1.1 | FOC43_RS06820 [WP_002778665.1] | -
5, 6-Dihydrothymine:NAD+ Oxidoreductase | H+ + NADH + Thymine -> 5,6-dihydrothymine + NAD+ | cytosol | 1.3.1.1 | FOC43_RS06820 [WP_002778665.1] | -
Dihydropyrimidinase (Dihydrothymine) | 5,6-dihydrothymine + H2O -> 3-Ureidoisobutyrate + H+ | cytosol | 3.5.2.2 | CCO77_RS07565 | -